One subsystem of AGORA2 Salmonella enterica subsp enterica serovar Enteritidis str 58 6482, a genome-scale metabolic model of Salmonella enterica subsp enterica serovar Enteritidis str 58 6482, version 2.01: 18 reactions and 18 genes.

1. L-aspartate oxidase, EC 1.4.3.16
   L-aspartate + H2O + O2 -> Hydrogen peroxide + Ammonium + Oxaloacetate  (cytosol)
   Genes: SEEE6482_RS37875

2. L-aspartate oxidase, EC 1.4.3.16
   L-aspartate + Fumarate -> H+ + Iminoaspartate + Succinate  (cytosol)

3. quinolinate synthase, EC 4.1.99.-
   Dihydroxyacetone phosphate + Iminoaspartate -> 2 H2O + phosphate + quinolinate(2-)  (cytosol)
   Genes: 1116476.3.4042.peg

4. Nicotinate-Nucleotide Diphosphorylase (Carboxylating), EC 2.4.2.19
   2 H+ + 5-Phospho-alpha-D-ribose 1-diphosphate + quinolinate(2-) -> CO2 + Nicotinate D-ribonucleotide + Diphosphate  (cytosol)
   Genes: 1116476.3.2154.peg

5. Nicotinate-Nucleotide Adenylyltransferase, EC 2.7.7.1, 2.7.7.18
   ATP + H+ + Nicotinate D-ribonucleotide -> Deamino-NAD+ + Diphosphate  (cytosol)
   Genes: 1116476.3.4354.peg

6. NAD synthase (nh3), EC 6.3.1.5, 6.3.5.1
   ATP + Deamino-NAD+ + Ammonium -> AMP + H+ + NAD+ + Diphosphate  (cytosol)
   Genes: 1116476.3.1285.peg

7. Nicotinate-nucleotide dimethylbenzimidazole phosphoribosyltransferase, EC 2.4.2.21
   5,6-Dimethylbenzimidazole + Nicotinate D-ribonucleotide -> N1-(5-Phospho-alpha-D-ribosyl)-5,6-dimethylbenzimidazole + H+ + Nicotinate  (cytosol)
   Genes: SEEE6482_RS39280

8. NAPRTase, EC 2.4.2.11
   H+ + Nicotinate + 5-Phospho-alpha-D-ribose 1-diphosphate -> Nicotinate D-ribonucleotide + Diphosphate  (cytosol)
   Genes: SEEE6482_RS26865

9. Nicotinate D-Ribonucleotide Phosphohydrolase, EC 3.1.3.-, 3.1.3.5
   H2O + Nicotinate D-ribonucleotide -> Nicotinate D-ribonucleoside + phosphate  (cytosol)
   Genes: SEEE6482_RS40685 or SEEE6482_RS44955 or SEEE6482_RS33500

10. nucleotide phosphatase, EC 2.4.2.1
   H+ + Nicotinate + alpha-D-Ribose 1-phosphate <-> Nicotinate D-ribonucleoside + phosphate  (cytosol)
   Genes: SEEE6482_RS40395

11. L-aspartate oxidase, EC 1.4.3.16
   L-aspartate + O2 -> Hydrogen peroxide + H+ + Iminoaspartate  (cytosol)
   Genes: 1116476.3.2917.peg

12. NAD Kinase, EC 2.7.1.23
   ATP + NAD+ -> ADP + H+ + NADP+  (cytosol)
   Genes: SEEE6482_RS43995

13. NAD kinase (dTTP), EC 2.7.1.23
   dTTP + NAD+ -> dTDP + H+ + NADP+  (cytosol)
   Genes: SEEE6482_RS43995

14. nicotinamide-nucleotide adenylyltransferase, EC 2.7.7.1, 2.7.7.18
   ATP + H+ + NMN -> NAD+ + Diphosphate  (cytosol)
   Genes: SEEE6482_RS40425

15. NMN phosphatase, EC 3.1.3.2
   ADP + H+ + NMN -> ATP + N-Ribosylnicotinamide  (cytosol)
   Genes: SEEE6482_RS40425

16. Purine-Nucleoside Phosphorylase, EC 2.4.2.-, 2.4.2.1
   phosphate + N-Ribosylnicotinamide <-> H+ + Nicotinamide + alpha-D-Ribose 1-phosphate  (cytosol)
   Genes: SEEE6482_RS40395

17. nicotinamidase, EC 3.5.1.19
   H2O + Nicotinamide -> Nicotinate + Ammonium  (cytosol)
   Genes: SEEE6482_RS30630

18. NAD(P) transhydrogenase (B-specific), EC 1.6.1.1
   NAD+ + NADPH <-> NADH + NADP+  (cytosol)
   Genes: SEEE6482_RS33615 or SEEE6482_RS42140 or SEEE6482_RS42135

Subsystem: NAD metabolism